Cardiolipin Biosynthesis CL(12:0/13:0/16:0/i-16:0) (SMP0189550)

Organism: Homo sapiens
Category: Metabolite Pathway / Metabolic

Summary:
Cardiolipin (CL) is an important component of the inner mitochondrial membrane where it constitutes about 20% of the total lipid composition. It is essential for the optimal function of numerous enzymes that are involved in mitochondrial energy metabolism (Wikipedia). Cardiolipin biosynthesis occurs mainly in the mitochondria, but there also exists an alternative synthesis route for CDP-diacylglycerol that takes place in the endoplasmic reticulum. This second route may supplement this pathway. All membrane-localized enzymes are coloured dark green in the image. First, dihydroxyacetone phosphate (or glycerone phosphate) from glycolysis is used by the cytosolic enzyme glycerol-3-phosphate dehydrogenase [NAD(+)] to synthesize sn-glycerol 3-phosphate. Second, the mitochondrial outer membrane enzyme glycerol-3-phosphate acyltransferase esterifies an acyl-group to the sn-1 position of sn-glycerol 3-phosphate to form 1-acyl-sn-glycerol 3-phosphate (lysophosphatidic acid or LPA). Third, the enzyme 1-acyl-sn-glycerol-3-phosphate acyltransferase converts LPA into phosphatidic acid (PA or 1,2-diacyl-sn-glycerol 3-phosphate) by esterifying an acyl-group to the sn-2 position of the glycerol backbone. PA is then transferred to the inner mitochondrial membrane to continue cardiolipin synthesis. Fourth, magnesium-dependent phosphatidate cytidylyltransferase catalyzes the conversion of PA into CDP-diacylglycerol. Fifth, CDP-diacylglycerol--glycerol-3-phosphate 3-phosphatidyltransferase synthesizes phosphatidylglycerophosphate (PGP). Sixth, phosphatidylglycerophosphatase and protein-tyrosine phosphatase dephosphorylates PGP to form phosphatidylglycerol (PG). Last, cardiolipin synthase catalyzes the synthesis of cardiolipin by transferring a phosphatidyl group from a second CDP-diacylglycerol to PG. It requires a divalent metal cation cofactor.

Reactions among these elements:
1. Dihydroxyacetone phosphate + NADH => Glycerol 3-phosphate + NAD; catalyst: Glycerol-3-phosphate dehydrogenase [NAD(+)], cytoplasmic (GPD1)
2. Lauroyl-CoA + Glycerol 3-phosphate => Coenzyme A + LysoPA(12:0/0:0); catalyst: Glycerol-3-phosphate acyltransferase (GPAM), glycerol-3-phosphate acyltransferase

Proteins:
Glycerol-3-phosphate dehydrogenase [NAD(+)], cytoplasmic (GPD1, P21695); 1-Acyl-sn-glycerol-3-phosphate acyltransferase epsilon (AGPAT5, Q9NUQ2); Phosphatidate cytidylyltransferase 2 (CDS2, O95674); CDP-diacylglycerol--glycerol-3-phosphate 3-phosphatidyltransferase, mitochondrial (PGS1, Q32NB8); Phosphatidylglycerophosphatase and protein-tyrosine phosphatase 1 (PTPMT1, Q8WUK0); Cardiolipin synthase (CRLS1, Q9UJA2); Glycerol-3-phosphate acyltransferase

Genes in the diagram:
GPAM

Metabolites:
Coenzyme A; Cytidine monophosphate; Cytidine triphosphate; Dihydroxyacetone phosphate; Glycerol 3-phosphate; Hydrogen Ion; Lauroyl-CoA; LysoPA(12:0/0:0); NAD; NADH; PG(16:0/16:0); Phosphate; Pyrophosphate; Tridecanoyl-CoA; Water

References:
PMID 16678169, PMID 21173190, PMID 22409430, PMID 18238778, PMID 24549054, PMID 7772607, PMID 14702039, PMID 17974005